Sulfur relay system - Bacillus sp. N1-1
KEGG pathway bacn04122
Organism: Bacillus sp. N1-1 (Prokaryotes > Bacteria > Bacilli > Bacillus)
Genes are placed on KEGG's reference pathway by orthology. The organism may not use every step.
Only part of this genome's gene assignments is listed here.
Class: Genetic Information Processing > Folding, sorting and degradation

Genes:
- mnmA (GNK04_15430): tRNA-uridine 2-sulfurtransferase [K00566; EC 2.8.1.13]
- thiI (GNK04_16435): tRNA uracil 4-sulfurtransferase [K03151; EC 2.8.1.4]
- thiS (GNK04_14625): sulfur carrier protein [K03154]
- moaD (GNK04_08980): sulfur-carrier protein [K03636]
- moaC (GNK04_01540): cyclic pyranopterin monophosphate synthase [K03637; EC 4.6.1.17]
- GNK04_16365: molybdenum cofactor biosynthesis protein [K03638; EC 2.7.7.75]
- moaA (GNK04_08625): GTP 3',8-cyclase [K03639; EC 4.1.99.22]
